One subsystem of Fischerella-sp-NIES-3754 (paromita98/RECONSTRUCTION-OF-GENOME-SCALE-METABOLIC-MODEL), a genome-scale metabolic model of an organism or community that the file does not name: 3 reactions.

1. (R)-Malate:NAD+ oxidoreductase (decarboxylating), EC 1.1.1.83
   NAD + D-Malate → CO2 + Pyruvate + NADH  (cytosol)

2. (R)-Malate hydro-lyase, EC 4.2.1.31
   D-Malate ⇌ H2O + Maleate  (cytosol)

3. Gentisate:oxygen 1,2-oxidoreductase (decyclizing), EC 1.13.11.4
   O2 + Gentisate → H+ + Maleylpyruvate  (cytosol)

Subsystem: gentisate degradation II